O-Antigen nucleotide sugar biosynthesis - Polaromonas sp. SP1
KEGG pathway pos00541
Organism: Polaromonas sp. SP1 (Prokaryotes > Bacteria > Betaproteobacteria > Polaromonas)
Projected from a reference pathway through KEGG orthologs, so not all of it need apply to this organism.
Class: Metabolism > Glycan biosynthesis and metabolism

ADP-LDmanHep biosynthesis, sedoheptulose-7P => ADP-LDmanHep (module M00064, complete in this genome):
1. Sedoheptulose 7-phosphate <=> D-glycero-beta-D-manno-Heptose 7-phosphate (R05645, EC 5.3.1.28). Catalysed by D-sedoheptulose 7-phosphate isomerase: DT070_04930.
2. D-glycero-beta-D-manno-Heptose 7-phosphate => D-glycero-beta-D-manno-Heptose 1,7-bisphosphate. ATP + D-glycero-beta-D-manno-Heptose 7-phosphate <=> ADP + D-glycero-beta-D-manno-Heptose 1,7-bisphosphate (R05646, EC 2.7.1.167). Catalysed by D-glycero-beta-D-manno-heptose-7-phosphate kinase: rfaE1 (DT070_00210).
3. D-glycero-beta-D-manno-Heptose 1,7-bisphosphate => D-glycero-beta-D-manno-Heptose 1-phosphate. D-glycero-beta-D-manno-Heptose 1,7-bisphosphate + H2O <=> D-glycero-beta-D-manno-Heptose 1-phosphate + Orthophosphate (R05647, EC 3.1.3.82). Catalysed by D-glycero-D-manno-heptose 1,7-bisphosphate phosphatase: DT070_09165.
4. D-glycero-beta-D-manno-Heptose 1-phosphate => ADP-D-glycero-beta-D-manno-heptose. ATP + D-glycero-beta-D-manno-Heptose 1-phosphate <=> Diphosphate + ADP-D-glycero-beta-D-manno-heptose (R05644, EC 2.7.7.70). Catalysed by D-glycero-beta-D-manno-heptose 1-phosphate adenylyltransferase: rfaE2 (DT070_07850).
5. ADP-D-glycero-beta-D-manno-heptose <=> ADP-L-glycero-beta-D-manno-heptose (R05176, EC 5.1.3.20). Catalysed by ADP-L-glycero-D-manno-heptose 6-epimerase: rfaD (DT070_00215).

CMP-KDO biosynthesis, ribulose-5P => CMP-KDO (module M00063, complete in this genome):
1. D-Ribulose 5-phosphate <=> D-Arabinose 5-phosphate. D-Arabinose 5-phosphate <=> D-Ribulose 5-phosphate (R01530, EC 5.3.1.13). Catalysed by arabinose-5-phosphate isomerase: DT070_06845.
2. D-Arabinose 5-phosphate => 3-Deoxy-D-manno-octulosonate 8-phosphate. 3-Deoxy-D-manno-octulosonate 8-phosphate + Orthophosphate <=> Phosphoenolpyruvate + D-Arabinose 5-phosphate + H2O (R03254, EC 2.5.1.55). Catalysed by 2-dehydro-3-deoxyphosphooctonate aldolase (KDO 8-P synthase): DT070_14160.
3. 3-Deoxy-D-manno-octulosonate 8-phosphate => 3-Deoxy-D-manno-octulosonate. 3-Deoxy-D-manno-octulosonate 8-phosphate + H2O <=> 3-Deoxy-D-manno-octulosonate + Orthophosphate (R03350, EC 3.1.3.45). Catalysed by 3-deoxy-D-manno-octulosonate 8-phosphate phosphatase (KDO 8-P phosphatase): DT070_06850.
4. 3-Deoxy-D-manno-octulosonate => CMP-3-deoxy-D-manno-octulosonate. CTP + 3-Deoxy-D-manno-octulosonate <=> Diphosphate + CMP-3-deoxy-D-manno-octulosonate (R03351, EC 2.7.7.38). Catalysed by 3-deoxy-manno-octulosonate cytidylyltransferase (CMP-KDO synthetase): DT070_17575.

dTDP-L-Rha biosynthesis, Glc-1P => dTDP-L-Rha (module M00793, complete in this genome):
1. D-Glucose 1-phosphate => dTDP-glucose. dTTP + D-Glucose 1-phosphate <=> Diphosphate + dTDP-glucose (R02328, EC 2.7.7.24). Catalysed by glucose-1-phosphate thymidylyltransferase: rfbA (DT070_03685).
2. dTDP-glucose => dTDP-4-oxo-6-deoxy-D-glucose. dTDP-glucose <=> dTDP-4-oxo-6-deoxy-D-glucose + H2O (R06513, EC 4.2.1.46). Catalysed by dTDP-glucose 4,6-dehydratase: rfbB (DT070_03695).
3. dTDP-4-oxo-6-deoxy-D-glucose <=> dTDP-4-dehydro-beta-L-rhamnose (R06514, EC 5.1.3.13). Catalysed by dTDP-4-dehydrorhamnose 3,5-epimerase: rfbC (DT070_03680).
4. dTDP-4-dehydro-beta-L-rhamnose => dTDP-L-rhamnose. dTDP-L-rhamnose + NADP+ <=> dTDP-4-dehydro-beta-L-rhamnose + NADPH + H+ (R02777, EC 1.1.1.133). Catalysed by dTDP-4-dehydrorhamnose reductase: DT070_03485, DT070_03690.

dTDP-Qui4NAc biosynthesis, Glc-1P => dTDP-Qui4NAc (module M01026, complete in this genome):
1. D-Glucose 1-phosphate => dTDP-glucose. Reaction R02328 (rfbA), as in step 1 of module M00793.
2. dTDP-glucose => dTDP-4-oxo-6-deoxy-D-glucose. Reaction R06513 (rfbB), as in step 2 of module M00793.
3. dTDP-4-oxo-6-deoxy-D-glucose => dTDP-4-amino-4,6-dideoxy-D-glucose. dTDP-4-amino-4,6-dideoxy-D-glucose + 2-Oxoglutarate <=> dTDP-4-oxo-6-deoxy-D-glucose + L-Glutamate (R02773, EC 2.6.1.33). Catalysed by dTDP-4-amino-4,6-dideoxy-D-glucose transaminase: DT070_07685.
4. dTDP-4-amino-4,6-dideoxy-D-glucose => dTDP-4-acetamido-4,6-dideoxy-D-glucose. Acetyl-CoA + dTDP-4-amino-4,6-dideoxy-D-glucose <=> CoA + dTDP-4-acetamido-4,6-dideoxy-D-glucose (R10174, EC 2.3.1.209). Catalysed by dTDP-4-amino-4,6-dideoxy-D-glucose acyltransferase: DT070_07690.

UDP-QuiNAc biosynthesis, UDP-GlcNAc => UDP-QuiNAc (module M01009, complete in this genome):
1. UDP-N-acetyl-alpha-D-glucosamine => UDP-2-acetamido-4-dehydro-2,6-dideoxyglucose. UDP-N-acetyl-alpha-D-glucosamine <=> UDP-2-acetamido-4-dehydro-2,6-dideoxyglucose + H2O (R10266, EC 4.2.1.135). Catalysed by UDP-N-acetylglucosamine 4,6-dehydratase: DT070_03675.
2. UDP-2-acetamido-4-dehydro-2,6-dideoxyglucose => UDP-2-acetamido-2,6-dideoxy-alpha-D-glucose. UDP-2-acetamido-4-dehydro-2,6-dideoxyglucose + NADPH + H+ <=> UDP-2-acetamido-2,6-dideoxy-alpha-D-glucose + NADP+ (R12556, EC 1.1.1.426). Catalysed by UDP-N-acetyl-alpha-D-quinovosamine dehydrogenase: DT070_03455. Alternatively: UDP-2-acetamido-4-dehydro-2,6-dideoxyglucose + NADH + H+ <=> UDP-2-acetamido-2,6-dideoxy-alpha-D-glucose + NAD+ (R12760, EC 1.1.1.426). Catalysed by UDP-N-acetyl-alpha-D-quinovosamine dehydrogenase: DT070_03455.

GDP-L-Fuc biosynthesis, GDP-Man => GDP-L-Fuc (module M01016, complete in this genome):
1. GDP-mannose => GDP-4-dehydro-6-deoxy-D-mannose. GDP-mannose <=> GDP-4-dehydro-6-deoxy-D-mannose + H2O (R00888, EC 4.2.1.47). Catalysed by GDPmannose 4,6-dehydratase: gmd (DT070_03650).
2. GDP-4-dehydro-6-deoxy-D-mannose => GDP-L-fucose. GDP-L-fucose + NADP+ <=> GDP-4-dehydro-6-deoxy-D-mannose + NADPH + H+ (R05692, EC 1.1.1.271). Catalysed by GDP-L-fucose synthase: DT070_03655.

UDP-L-FucNAc biosynthesis, UDP-GlcNAc => UDP-L-FucNAc (module M00923, partly present):
1. UDP-N-acetyl-alpha-D-glucosamine => UDP-2-acetamido-2,6-dideoxy-beta-L-arabino-hexos-4-ulose. UDP-N-acetyl-alpha-D-glucosamine <=> UDP-2-acetamido-2,6-dideoxy-beta-L-arabino-hexos-4-ulose + H2O (R09697, EC 4.2.1.115). Catalysed by UDP-N-acetylglucosamine 4,6-dehydratase: DT070_03480.
2. UDP-2-acetamido-2,6-dideoxy-beta-L-arabino-hexos-4-ulose => UDP-2-acetamido-2,6-dideoxy-beta-L-lyxo-4-hexulose. Reaction R12553. No gene is listed for this step.
3. UDP-2-acetamido-2,6-dideoxy-beta-L-lyxo-4-hexulose => UDP-2-acetamido-2,6-dideoxy-beta-L-talose. Reaction R12552. No gene is listed for this step.
4. UDP-2-acetamido-2,6-dideoxy-beta-L-talose <=> UDP-N-acetyl-beta-L-fucosamine (R10676, EC 5.1.3.28). Catalysed by UDP-N-acetyl-L-fucosamine synthase: DT070_03475.

GDP-DDmanHep biosynthesis, sedoheptulose-7P => GDP-DDmanHep (module M01028, partly present):
1. Sedoheptulose 7-phosphate <=> D-glycero-alpha-D-manno-Heptose 7-phosphate (R09769, EC 5.3.1.28). Catalysed by D-sedoheptulose 7-phosphate isomerase: DT070_04930.
2. D-glycero-alpha-D-manno-Heptose 7-phosphate => D-glycero-alpha-D-manno-Heptose 1,7-bisphosphate. Reaction R09770. No gene is listed for this step.
3. D-glycero-alpha-D-manno-Heptose 1,7-bisphosphate => D-glycero-alpha-D-manno-Heptose 1-phosphate. D-glycero-alpha-D-manno-Heptose 1,7-bisphosphate + H2O <=> D-glycero-alpha-D-manno-Heptose 1-phosphate + Orthophosphate (R09771, EC 3.1.3.83). Catalysed by D-glycero-D-manno-heptose 1,7-bisphosphate phosphatase: DT070_09165.
4. D-glycero-alpha-D-manno-Heptose 1-phosphate => GDP-D-glycero-alpha-D-manno-heptose. Reaction R09772. No gene is listed for this step.

Further reactions:
* CDP-4-dehydro-6-deoxy-D-glucose => CDP-4-dehydro-3,6-dideoxy-D-glucose. CDP-4-dehydro-3,6-dideoxy-D-glucose + NAD+ + H2O <=> CDP-4-dehydro-6-deoxy-D-glucose + NADH + H+ (R03391, EC 1.17.1.1). Catalysed by CDP-4-dehydro-6-deoxyglucose reductase, E3: DT070_11615.
* CDP-4-dehydro-6-deoxy-D-glucose => CDP-4-dehydro-3,6-dideoxy-D-glucose. CDP-4-dehydro-3,6-dideoxy-D-glucose + NADP+ + H2O <=> CDP-4-dehydro-6-deoxy-D-glucose + NADPH + H+ (R03392, EC 1.17.1.1). Catalysed by CDP-4-dehydro-6-deoxyglucose reductase, E3: DT070_11615.
* 2,4-Diacetamido-2,4,6-trideoxy-D-mannopyranose => N,N'-Diacetyllegionaminate. 2,4-Diacetamido-2,4,6-trideoxy-D-mannopyranose + Phosphoenolpyruvate + H2O <=> N,N'-Diacetyllegionaminate + Orthophosphate (R10304, EC 2.5.1.101). Catalysed by N,N'-diacetyllegionaminate synthase: neuB (DT070_03545).
* UDP-N-acetyl-alpha-D-glucosamine <=> UDP-N-acetyl-D-mannosamine (R00420, EC 5.1.3.14). Catalysed by UDP-N-acetylglucosamine 2-epimerase (non-hydrolysing): DT070_04870.
* D-Mannose 1-phosphate <=> GDP-mannose. GTP + D-Mannose 1-phosphate <=> Diphosphate + GDP-mannose (R00885, EC 2.7.7.13). Catalysed by mannose-1-phosphate guanylyltransferase / mannose-6-phosphate isomerase: DT070_03660.
* D-Glucose 1-phosphate <=> UDP-glucose. UTP + D-Glucose 1-phosphate <=> Diphosphate + UDP-glucose (R00289, EC 2.7.7.9). Catalysed by UTP--glucose-1-phosphate uridylyltransferase: galU (DT070_11685).
* N-Acetyl-alpha-D-glucosamine 1-phosphate => UDP-N-acetyl-alpha-D-glucosamine. UTP + N-Acetyl-alpha-D-glucosamine 1-phosphate <=> Diphosphate + UDP-N-acetyl-alpha-D-glucosamine (R00416, EC 2.7.7.23). Catalysed by bifunctional UDP-N-acetylglucosamine pyrophosphorylase / glucosamine-1-phosphate N-acetyltransferase: glmU (DT070_09715).

Modules complete in this genome:
* CMP-KDO biosynthesis, ribulose-5P => CMP-KDO (M00063)
* ADP-LDmanHep biosynthesis, sedoheptulose-7P => ADP-LDmanHep (M00064)
* dTDP-L-Rha biosynthesis, Glc-1P => dTDP-L-Rha (M00793)
* GDP-L-Fuc biosynthesis, GDP-Man => GDP-L-Fuc (M01016)
* UDP-QuiNAc biosynthesis, UDP-GlcNAc => UDP-QuiNAc (M01009)
* dTDP-Qui4NAc biosynthesis, Glc-1P => dTDP-Qui4NAc (M01026)
